Pathway: Acarbose and validamycin biosynthesis - Bacillus sp. YP1
KEGG pathway bacy00525
Organism: Bacillus sp. YP1 (Prokaryotes > Bacteria > Bacilli > Bacillus)
Derived from the reference map by orthology, which does not show that the pathway is active here.
Class: Metabolism > Biosynthesis of other secondary metabolites

Reactions:
- D-Glucose 1-phosphate => dTDP-glucose. dTTP + D-Glucose 1-phosphate <=> Diphosphate + dTDP-glucose (R02328, EC 2.7.7.24). Catalysed by glucose-1-phosphate thymidylyltransferase: QF06_17360.
- dTDP-glucose => dTDP-4-oxo-6-deoxy-D-glucose. dTDP-glucose <=> dTDP-4-oxo-6-deoxy-D-glucose + H2O (R06513, EC 4.2.1.46). Catalysed by dTDP-glucose 4,6-dehydratase: QF06_17355.
